One subsystem of Generated by homology with MetaCyc database (JunGeng/Microbiota-D3), a genome-scale metabolic model of Lachnospiraceae bacterium: 3 reactions and 5 genes.

1. dihydroorotase;dihydrooratase, EC 3.5.2.3
   (S)-dihydroorotate + H2O <-> N-carbamoyl-L-aspartate + H+  (system)
   Genes: WP_034591522.1

2. carbamoyl phosphate synthase;carbamoyl-phosphate synthetase;carbamoyl phosphate synthetase;glutamine-dependent carbamoyl-phosphate synthase;carbamoyl-phosphate synthase (glutamine-hydrolysing), EC 6.3.5.5
   2 ATP + L-glutamine + hydrogencarbonate + H2O -> 2 ADP + carbamoyl phosphate + L-glutamate + 2 H+ + phosphate  (system)
   Genes: WP_009252226.1 or WP_009253822.1 or WP_025483241.1

3. orotate phosphoribosyltransferase, EC 2.4.2.10
   orotidine 5'-phosphate + diphosphate <-> orotate + 5-phospho-alpha-D-ribose 1-diphosphate  (system)
   Genes: WP_009253924.1

Subsystem: UMP biosynthesis II